Coprococcus comes ATCC 27758 (cgj-tang/MAMBO_MCMC_run): Glutamate metabolism
Organism: Coprococcus comes ATCC 27758
5 reactions and 9 genes.
The model file names no subsystems; reactions are grouped by the subsystem or pathway that their identifiers have in BiGG, VMH, KEGG or MetaCyc, so a group may be only a fragment of its pathway.

1. glutamine synthetase, EC 6.3.1.2
   ATP + L-glutamate(1-) + Ammonium => ADP + L-glutamine + H+ + phosphate  (cytosol)
   Genes: 470146.3.peg.1911 [g337] or 470146.3.peg.1912 [g338] or 470146.3.peg.21 [g339]

2. glutaminase, EC 3.5.1.2
   L-glutamine + H2O => L-glutamate(1-) + Ammonium  (cytosol)
   Genes: 470146.3.peg.1263 [g344]

3. glutamate dehydrogenase (NADP), EC 1.4.1.4
   L-glutamate(1-) + H2O + NADP+ <=> 2-Oxoglutarate + H+ + NADPH + Ammonium  (cytosol)
   Genes: 470146.3.peg.2834 [g343]

4. L-Glutamate:NADP+ oxidoreductase (transaminating), EC 1.4.1.13
   2 L-glutamate(1-) + NADP+ <=> 2-Oxoglutarate + L-glutamine + H+ + NADPH  (cytosol)
   Genes: 0000000.0.peg.3003 [g345] and 0000000.0.peg.3004 [g346]

5. glutamate synthase (NADPH), EC 1.4.1.13
   2-Oxoglutarate + L-glutamine + H+ + NADPH => 2 L-glutamate(1-) + NADP+  (cytosol)
   Genes: 470146.3.peg.3003 [g350] or 470146.3.peg.3004 [g351]

Genes: 470146.3.peg.1911, 470146.3.peg.1912, 470146.3.peg.21, 470146.3.peg.2834, 470146.3.peg.1263, 0000000.0.peg.3003, 0000000.0.peg.3004, 470146.3.peg.3003, 470146.3.peg.3004